ecModel (SysBioChalmers/EnzymeConstrained_humanModels): Glycolysis / Gluconeogenesis
Organism: Homo sapiens
117 reactions and 52 genes.

reaction | equation | compartment | EC | gene rule | PMID
arm_HMR_3905: (arm) | ethanol + NAD+ => pmet_HMR_3905 | cytosol | - | ADHFE1 or ADH6 or PTGR3 or ADH5 | -
HMR_3905No1: (No1) | pmet_HMR_3905 [cytosol] + 0.0064977 prot_Q8IWW8 [extracellular] => acetaldehyde [cytosol] + H+ [cytosol] + NADH [cytosol] | several | - | ADHFE1 | -
arm_HMR_4283: (arm) | acetaldehyde + H2O + NADP+ => pmet_HMR_4283 | cytosol | - | ALDH3B1 or ALDH1A3 | -
HMR_4283No1: (No1) | pmet_HMR_4283 [cytosol] + 7.1592e-06 prot_P43353 [extracellular] => acetate [cytosol] + 2 H+ [cytosol] + NADPH [cytosol] | several | - | ALDH3B1 | -
HMR_4097No1: (No1) | acetate [cytosol] + ATP [cytosol] + CoA [cytosol] + 2.9551e-08 prot_Q9NR19 [extracellular] => acetyl-CoA [cytosol] + AMP [cytosol] + PPi [cytosol] | several | - | ACSS2 | -
HMR_4133No1: (No1) | acetate [cytosol] + ATP [cytosol] + H+ [cytosol] + 2.9551e-08 prot_Q9NR19 [extracellular] => acetyl adenylate [cytosol] + PPi [cytosol] | several | - | ACSS2 | -
HMR_4108No1: (No1) | acetyl adenylate [cytosol] + CoA [cytosol] + 1.917e-06 prot_Q9NR19 [extracellular] => acetyl-CoA [cytosol] + AMP [cytosol] + H+ [cytosol] | several | - | ACSS2 | -
HMR_4283No2: (No2) | pmet_HMR_4283 [cytosol] + 7.1592e-06 prot_P47895 [extracellular] => acetate [cytosol] + 2 H+ [cytosol] + NADPH [cytosol] | several | - | ALDH1A3 | -
HMR_3905No2: (No2) | pmet_HMR_3905 [cytosol] + 9.0481e-06 prot_P28332 [extracellular] => acetaldehyde [cytosol] + H+ [cytosol] + NADH [cytosol] | several | - | ADH6 | -
HMR_3905No3: (No3) | pmet_HMR_3905 [cytosol] + 0.00057249 prot_Q8N4Q0 [extracellular] => acetaldehyde [cytosol] + H+ [cytosol] + NADH [cytosol] | several | - | PTGR3 | -
HMR_3905No4: (No4) | pmet_HMR_3905 [cytosol] + 1.5288e-07 prot_P11766 [extracellular] => acetaldehyde [cytosol] + H+ [cytosol] + NADH [cytosol] | several | - | ADH5 | -
HMR_3907No1: (No1) | ethanol [cytosol] + NADP+ [cytosol] + 2.0839e-07 prot_P14550 [extracellular] => acetaldehyde [cytosol] + H+ [cytosol] + NADPH [cytosol] | several | - | AKR1A1 | -
arm_HMR_8357: (arm) | acetaldehyde + H2O + NAD+ => pmet_HMR_8357 | mitochondria | - | ALDH3A2 or ALDH2 or ALDH1B1 or ALDH9A1 or ALDH7A1 | -
HMR_8357No1: (No1) | pmet_HMR_8357 [mitochondria] + 1.41e-05 prot_P51648 [extracellular] => acetate [mitochondria] + 2 H+ [mitochondria] + NADH [mitochondria] | several | - | ALDH3A2 | -
HMR_8357No2: (No2) | pmet_HMR_8357 [mitochondria] + 1.41e-05 prot_P05091 [extracellular] => acetate [mitochondria] + 2 H+ [mitochondria] + NADH [mitochondria] | several | - | ALDH2 | -
HMR_8357No3: (No3) | pmet_HMR_8357 [mitochondria] + 1.41e-05 prot_P30837 [extracellular] => acetate [mitochondria] + 2 H+ [mitochondria] + NADH [mitochondria] | several | - | ALDH1B1 | -
HMR_8357No4: (No4) | pmet_HMR_8357 [mitochondria] + 1.41e-05 prot_P49189 [extracellular] => acetate [mitochondria] + 2 H+ [mitochondria] + NADH [mitochondria] | several | - | ALDH9A1 | -
HMR_8357No5: (No5) | pmet_HMR_8357 [mitochondria] + 1.41e-05 prot_P49419 [extracellular] => acetate [mitochondria] + 2 H+ [mitochondria] + NADH [mitochondria] | several | - | ALDH7A1 | -
HMR_4360No1: (No1) | H2O [cytosol] + methylglyoxal [cytosol] + NADP+ [cytosol] + 0.00057249 prot_Q8N4Q0 [extracellular] => 2 H+ [cytosol] + NADPH [cytosol] + pyruvate [cytosol] | several | - | PTGR3 | -
arm_HMR_4388: (arm) | H+ + NADH + pyruvate => pmet_HMR_4388 | cytosol | - | LDHB or LDHA or UEVLD | -
HMR_4388No1: (No1) | 1.0046e-06 prot_P07195 [extracellular] + pmet_HMR_4388 [cytosol] => L-lactate [cytosol] + NAD+ [cytosol] | several | - | LDHB | -
arm_HMR_4388_REV: (reversible) (arm) | L-lactate + NAD+ => pmet_HMR_4388_REV | cytosol | - | LDHB or LDHA or UEVLD | -
HMR_4388_REVNo1: (reversible) (No1) | 4.6296e-06 prot_P07195 [extracellular] + pmet_HMR_4388_REV [cytosol] => H+ [cytosol] + NADH [cytosol] + pyruvate [cytosol] | several | - | LDHB | -
HMR_4388_REVNo2: (reversible) (No2) | 4.6296e-06 prot_P00338 [extracellular] + pmet_HMR_4388_REV [cytosol] => H+ [cytosol] + NADH [cytosol] + pyruvate [cytosol] | several | - | LDHA | -
HMR_4388_REVNo3: (reversible) (No3) | 4.6296e-06 prot_Q8IX04 [extracellular] + pmet_HMR_4388_REV [cytosol] => H+ [cytosol] + NADH [cytosol] + pyruvate [cytosol] | several | - | UEVLD | -
HMR_4388No2: (No2) | 1.0046e-06 prot_P00338 [extracellular] + pmet_HMR_4388 [cytosol] => L-lactate [cytosol] + NAD+ [cytosol] | several | - | LDHA | -
HMR_4388No3: (No3) | 1.0046e-06 prot_Q8IX04 [extracellular] + pmet_HMR_4388 [cytosol] => L-lactate [cytosol] + NAD+ [cytosol] | several | - | UEVLD | -
HMR_4521No1: (No1) | glucose-6-phosphate [endoplasmic reticulum] + H2O [endoplasmic reticulum] + 2.989e-06 prot_Q9BUM1 [extracellular] => glucose [endoplasmic reticulum] + Pi [endoplasmic reticulum] | several | - | G6PC3 | -
HMR_6410No1: (No1) | H+ [mitochondria] + lipoamide [mitochondria] + pyruvate [mitochondria] + 3.9739e-06 prot_P08559 [extracellular] + 3.9739e-06 prot_P11177 [extracellular] => CO2 [mitochondria] + S-acetyldihydrolipoamide [mitochondria] | several | - | PDHA1 and PDHB | -
HMR_6412No1: (No1) | CoA [mitochondria] + S-acetyldihydrolipoamide [mitochondria] + 3.0899e-07 prot_P08559 [extracellular] + 3.0899e-07 prot_P11177 [extracellular] + 3.0899e-07 prot_P09622 [extracellular] + 3.0899e-07 prot_P10515 [extracellular] => acetyl-CoA [mitochondria] + dihydrolipoamide [mitochondria] | several | - | DLD and PDHA1 and DLAT and PDHB | -
HMR_8360No1: (No1) | ethanol [peroxisome] + H2O2 [peroxisome] + 1.2801e-09 prot_P04040 [extracellular] => acetaldehyde [peroxisome] + 2 H2O [peroxisome] | several | - | CAT | -
G3PD2mNo1: Glycerol-3-Phosphate Dehydrogenase (FAD), Mitochondrial (No1) | FAD [mitochondria] + sn-glycerol-3-phosphate [cytosol] + 8.3417e-06 prot_P43304 [extracellular] => DHAP [cytosol] + FADH2 [mitochondria] | several | - | GPD2 | -
arm_HMR_4355: (arm) | DHAP + erythrose-4-phosphate => pmet_HMR_4355 | cytosol | - | ALDOC or ALDOA or LOC112694756 | -
HMR_4355No1: (No1) | pmet_HMR_4355 [cytosol] + 4.6529e-06 prot_P09972 [extracellular] => sedoheptulose-1,7-bisphosphate [cytosol] | several | - | ALDOC | -
HMR_4355No2: (No2) | pmet_HMR_4355 [cytosol] + 4.6529e-06 prot_P04075 [extracellular] => sedoheptulose-1,7-bisphosphate [cytosol] | several | - | ALDOA | -
arm_HMR_4375: (arm) | DHAP + GAP => pmet_HMR_4375 | cytosol | - | ALDOC or ALDOA or LOC112694756 | -
HMR_4375No1: (No1) | 4.6529e-06 prot_P09972 [extracellular] + pmet_HMR_4375 [cytosol] => fructose-1,6-bisphosphate [cytosol] | several | - | ALDOC | -
arm_HMR_4375_REV: (reversible) (arm) | fructose-1,6-bisphosphate => pmet_HMR_4375_REV | cytosol | - | ALDOC or ALDOA or LOC112694756 | -
HMR_4375_REVNo1: (reversible) (No1) | 4.6529e-06 prot_P09972 [extracellular] + pmet_HMR_4375_REV [cytosol] => DHAP [cytosol] + GAP [cytosol] | several | - | ALDOC | -
HMR_4391No1: (No1) | DHAP [cytosol] + 2.9064e-08 prot_P60174 [extracellular] => GAP [cytosol] | several | - | TPI1 | -
HMR_4373_REVNo1: (reversible) (No1) | GAP [cytosol] + NAD+ [cytosol] + Pi [cytosol] + 1.3959e-06 prot_P04406 [extracellular] => 1,3-bisphospho-D-glycerate [cytosol] + H+ [cytosol] + NADH [cytosol] | several | - | GAPDH | -
arm_HMR_4368: (arm) | 1,3-bisphospho-D-glycerate + ADP => pmet_HMR_4368 | cytosol | - | PGK1 or MIA3 | -
HMR_4368No1: (No1) | pmet_HMR_4368 [cytosol] + 1.055e-07 prot_P00558 [extracellular] => 3-phospho-D-glycerate [cytosol] + ATP [cytosol] | several | - | PGK1 | -
arm_HMR_4365_REV: (reversible) (arm) | 3-phospho-D-glycerate => pmet_HMR_4365_REV | cytosol | - | PGAM1 or BPGM | -
HMR_4365_REVNo1: (reversible) (No1) | 5.2411e-07 prot_P18669 [extracellular] + pmet_HMR_4365_REV [cytosol] => 2-phospho-D-glycerate [cytosol] | several | - | PGAM1 | -
arm_HMR_4363: (arm) | 2-phospho-D-glycerate => pmet_HMR_4363 | cytosol | - | ENO1 or ENO3 or ENO2 | -
HMR_4363No1: (No1) | pmet_HMR_4363 [cytosol] + 3.4008e-06 prot_P06733 [extracellular] => H2O [cytosol] + PEP [cytosol] | several | - | ENO1 | -
arm_HMR_4358: (arm) | ADP + H+ + PEP => pmet_HMR_4358 | cytosol | - | PKM or TMEM54 or HCN3 | -
HMR_4358No1: (No1) | pmet_HMR_4358 [cytosol] + 5.8357e-06 prot_P14618 [extracellular] => ATP [cytosol] + pyruvate [cytosol] | several | - | PKM | -
HMR_4358No2: (No2) | pmet_HMR_4358 [cytosol] + 5.8357e-06 prot_Q969K7 [extracellular] => ATP [cytosol] + pyruvate [cytosol] | several | - | TMEM54 | -
HMR_4358No3: (No3) | pmet_HMR_4358 [cytosol] + 5.8357e-06 prot_Q9P1Z3 [extracellular] => ATP [cytosol] + pyruvate [cytosol] | several | - | HCN3 | -
arm_HMR_4363_REV: (reversible) (arm) | H2O + PEP => pmet_HMR_4363_REV | cytosol | - | ENO1 or ENO3 or ENO2 | -
HMR_4363_REVNo1: (reversible) (No1) | 3.4008e-06 prot_P06733 [extracellular] + pmet_HMR_4363_REV [cytosol] => 2-phospho-D-glycerate [cytosol] | several | - | ENO1 | -
arm_HMR_4365: (arm) | 2-phospho-D-glycerate => pmet_HMR_4365 | cytosol | - | PGAM1 or BPGM | -
HMR_4365No1: (No1) | pmet_HMR_4365 [cytosol] + 0.075075 prot_P18669 [extracellular] => 3-phospho-D-glycerate [cytosol] | several | - | PGAM1 | -
arm_HMR_4368_REV: (reversible) (arm) | 3-phospho-D-glycerate + ATP => pmet_HMR_4368_REV | cytosol | - | PGK1 or MIA3 | -
HMR_4368_REVNo1: (reversible) (No1) | 3.3347e-07 prot_P00558 [extracellular] + pmet_HMR_4368_REV [cytosol] => 1,3-bisphospho-D-glycerate [cytosol] + ADP [cytosol] | several | - | PGK1 | -
arm_HMR_4370: (arm) | 1,3-bisphospho-D-glycerate + H2O => pmet_HMR_4370 | cytosol | - | ACYP1 or ACYP2 | -
HMR_4370No1: (No1) | pmet_HMR_4370 [cytosol] + 1.9562e-07 prot_P07311 [extracellular] => 3-phospho-D-glycerate [cytosol] + H+ [cytosol] + Pi [cytosol] | several | - | ACYP1 | -
HMR_4370No2: (No2) | pmet_HMR_4370 [cytosol] + 1.9562e-07 prot_P14621 [extracellular] => 3-phospho-D-glycerate [cytosol] + H+ [cytosol] + Pi [cytosol] | several | - | ACYP2 | -
arm_HMR_4371: (arm) | 1,3-bisphospho-D-glycerate => pmet_HMR_4371 | cytosol | - | PGAM1 or BPGM | -
HMR_4371No1: (No1) | 0.075075 prot_P18669 [extracellular] + pmet_HMR_4371 [cytosol] => 2,3-bisphospho-D-glycerate [cytosol] + H+ [cytosol] | several | - | PGAM1 | -
HMR_4372No1: (No1) | 2,3-bisphospho-D-glycerate [cytosol] + H2O [cytosol] + 0.075075 prot_P07738 [extracellular] => 3-phospho-D-glycerate [cytosol] + Pi [cytosol] | several | - | BPGM | -
HMR_4371No2: (No2) | 0.075075 prot_P07738 [extracellular] + pmet_HMR_4371 [cytosol] => 2,3-bisphospho-D-glycerate [cytosol] + H+ [cytosol] | several | - | BPGM | -
HMR_4373No1: (No1) | 1,3-bisphospho-D-glycerate [cytosol] + H+ [cytosol] + NADH [cytosol] + 3.7742e-06 prot_P04406 [extracellular] => GAP [cytosol] + NAD+ [cytosol] + Pi [cytosol] | several | - | GAPDH | -
HMR_4391_REVNo1: (reversible) (No1) | GAP [cytosol] + 2.9064e-08 prot_P60174 [extracellular] => DHAP [cytosol] | several | - | TPI1 | -
HMR_4368_REVNo2: (reversible) (No2) | 3.3347e-07 prot_Q5JRA6 [extracellular] + pmet_HMR_4368_REV [cytosol] => 1,3-bisphospho-D-glycerate [cytosol] + ADP [cytosol] | several | - | MIA3 | -
HMR_4365No2: (No2) | pmet_HMR_4365 [cytosol] + 0.075075 prot_P07738 [extracellular] => 3-phospho-D-glycerate [cytosol] | several | - | BPGM | -
HMR_4363_REVNo2: (reversible) (No2) | 3.4008e-06 prot_P13929 [extracellular] + pmet_HMR_4363_REV [cytosol] => 2-phospho-D-glycerate [cytosol] | several | - | ENO3 | -
HMR_4363_REVNo3: (reversible) (No3) | 3.4008e-06 prot_P09104 [extracellular] + pmet_HMR_4363_REV [cytosol] => 2-phospho-D-glycerate [cytosol] | several | - | ENO2 | -
HMR_4363No2: (No2) | pmet_HMR_4363 [cytosol] + 3.4008e-06 prot_P13929 [extracellular] => H2O [cytosol] + PEP [cytosol] | several | - | ENO3 | -
HMR_4363No3: (No3) | pmet_HMR_4363 [cytosol] + 3.4008e-06 prot_P09104 [extracellular] => H2O [cytosol] + PEP [cytosol] | several | - | ENO2 | -
HMR_4365_REVNo2: (reversible) (No2) | 5.2411e-07 prot_P07738 [extracellular] + pmet_HMR_4365_REV [cytosol] => 2-phospho-D-glycerate [cytosol] | several | - | BPGM | -
HMR_4368No2: (No2) | pmet_HMR_4368 [cytosol] + 1.055e-07 prot_Q5JRA6 [extracellular] => 3-phospho-D-glycerate [cytosol] + ATP [cytosol] | several | - | MIA3 | -
HMR_4375_REVNo2: (reversible) (No2) | 4.6529e-06 prot_P04075 [extracellular] + pmet_HMR_4375_REV [cytosol] => DHAP [cytosol] + GAP [cytosol] | several | - | ALDOA | -
HMR_4375No2: (No2) | 4.6529e-06 prot_P04075 [extracellular] + pmet_HMR_4375 [cytosol] => fructose-1,6-bisphosphate [cytosol] | several | - | ALDOA | -
arm_HMR_4281: (arm) | H+ + NADH + pyruvate => pmet_HMR_4281 | peroxisome | - | LDHB or LDHA or UEVLD | -
HMR_4281No1: (No1) | pmet_HMR_4281 [peroxisome] + 1.0046e-06 prot_P07195 [extracellular] => L-lactate [peroxisome] + NAD+ [peroxisome] | several | - | LDHB | -
arm_HMR_4281_REV: (reversible) (arm) | L-lactate + NAD+ => pmet_HMR_4281_REV | peroxisome | - | LDHB or LDHA or UEVLD | -
HMR_4281_REVNo1: (reversible) (No1) | 4.6296e-06 prot_P07195 [extracellular] + pmet_HMR_4281_REV [peroxisome] => H+ [peroxisome] + NADH [peroxisome] + pyruvate [peroxisome] | several | - | LDHB | -
HMR_4281_REVNo2: (reversible) (No2) | 4.6296e-06 prot_P00338 [extracellular] + pmet_HMR_4281_REV [peroxisome] => H+ [peroxisome] + NADH [peroxisome] + pyruvate [peroxisome] | several | - | LDHA | -
HMR_4281_REVNo3: (reversible) (No3) | 4.6296e-06 prot_Q8IX04 [extracellular] + pmet_HMR_4281_REV [peroxisome] => H+ [peroxisome] + NADH [peroxisome] + pyruvate [peroxisome] | several | - | UEVLD | -
HMR_4281No2: (No2) | pmet_HMR_4281 [peroxisome] + 1.0046e-06 prot_P00338 [extracellular] => L-lactate [peroxisome] + NAD+ [peroxisome] | several | - | LDHA | -
HMR_4281No3: (No3) | pmet_HMR_4281 [peroxisome] + 1.0046e-06 prot_Q8IX04 [extracellular] => L-lactate [peroxisome] + NAD+ [peroxisome] | several | - | UEVLD | -
arm_HMR_4379: (arm) | ATP + fructose-6-phosphate => pmet_HMR_4379 | cytosol | - | PFKP or PFKL or PFKM | -
HMR_4379No1: (No1) | pmet_HMR_4379 [cytosol] + 7.7809e-07 prot_Q01813 [extracellular] => ADP [cytosol] + fructose-1,6-bisphosphate [cytosol] + H+ [cytosol] | several | - | PFKP | -
HMR_4379No2: (No2) | pmet_HMR_4379 [cytosol] + 7.7809e-07 prot_P17858 [extracellular] => ADP [cytosol] + fructose-1,6-bisphosphate [cytosol] + H+ [cytosol] | several | - | PFKL | -
HMR_4379No3: (No3) | pmet_HMR_4379 [cytosol] + 7.7809e-07 prot_P08237 [extracellular] => ADP [cytosol] + fructose-1,6-bisphosphate [cytosol] + H+ [cytosol] | several | - | PFKM | -
arm_HMR_4301: (arm) | fructose-6-phosphate + UTP => pmet_HMR_4301 | cytosol | - | PFKP or PFKL or PFKM or CFAP410 | -
HMR_4301No1: (No1) | 7.7809e-07 prot_Q01813 [extracellular] + pmet_HMR_4301 [cytosol] => fructose-1,6-bisphosphate [cytosol] + H+ [cytosol] + UDP [cytosol] | several | - | PFKP | -
HMR_4301No2: (No2) | 7.7809e-07 prot_P17858 [extracellular] + pmet_HMR_4301 [cytosol] => fructose-1,6-bisphosphate [cytosol] + H+ [cytosol] + UDP [cytosol] | several | - | PFKL | -
HMR_4301No3: (No3) | 7.7809e-07 prot_P08237 [extracellular] + pmet_HMR_4301 [cytosol] => fructose-1,6-bisphosphate [cytosol] + H+ [cytosol] + UDP [cytosol] | several | - | PFKM | -
HMR_4301No4: (No4) | pmet_HMR_4301 [cytosol] + 7.7809e-07 prot_O43822 [extracellular] => fructose-1,6-bisphosphate [cytosol] + H+ [cytosol] + UDP [cytosol] | several | - | CFAP410 | -
HMR_4381No1: (No1) | fructose-6-phosphate [cytosol] + 8.3417e-08 prot_P06744 [extracellular] => glucose-6-phosphate [cytosol] | several | - | GPI | -
HMR_4381_REVNo1: (reversible) (No1) | glucose-6-phosphate [cytosol] + 8.3417e-08 prot_P06744 [extracellular] => fructose-6-phosphate [cytosol] | several | - | GPI | -
HMR_7749_REVNo1: (reversible) (No1) | fructose-6-phosphate [cytosol] + 8.3417e-08 prot_P06744 [extracellular] => beta-D-glucose-6-phosphate [cytosol] | several | - | GPI | -
HMR_7748No1: (No1) | beta-D-glucose-6-phosphate [cytosol] + 8.3417e-08 prot_P06744 [extracellular] => glucose-6-phosphate [cytosol] | several | - | GPI | -
arm_HMR_4396_REV: (reversible) (arm) | glucose-6-phosphate => pmet_HMR_4396_REV | cytosol | - | PGM1 or PGM2 | -
HMR_4396_REVNo1: (reversible) (No1) | 1.6751e-07 prot_P36871 [extracellular] + pmet_HMR_4396_REV [cytosol] => glucose-1-phosphate [cytosol] | several | - | PGM1 | -
arm_HMR_4396: (arm) | glucose-1-phosphate => pmet_HMR_4396 | cytosol | - | PGM1 or PGM2 | -
HMR_4396No1: (No1) | pmet_HMR_4396 [cytosol] + 1.6751e-07 prot_P36871 [extracellular] => glucose-6-phosphate [cytosol] | several | - | PGM1 | -
HMR_7748_REVNo1: (reversible) (No1) | glucose-6-phosphate [cytosol] + 8.3417e-08 prot_P06744 [extracellular] => beta-D-glucose-6-phosphate [cytosol] | several | - | GPI | -
HMR_7749No1: (No1) | beta-D-glucose-6-phosphate [cytosol] + 8.3417e-08 prot_P06744 [extracellular] => fructose-6-phosphate [cytosol] | several | - | GPI | -
HMR_4396No2: (No2) | pmet_HMR_4396 [cytosol] + 1.6751e-07 prot_Q96G03 [extracellular] => glucose-6-phosphate [cytosol] | several | - | PGM2 | -
HMR_4396_REVNo2: (reversible) (No2) | 1.6751e-07 prot_Q96G03 [extracellular] + pmet_HMR_4396_REV [cytosol] => glucose-1-phosphate [cytosol] | several | - | PGM2 | -
arm_HMR_4394: (arm) | ATP + glucose => pmet_HMR_4394 | cytosol | - | HKDC1 or HK1 or ADPGK or HK2 | -
HMR_4394No1: (No1) | pmet_HMR_4394 [cytosol] + 4.4587e-06 prot_Q2TB90 [extracellular] => ADP [cytosol] + glucose-6-phosphate [cytosol] + H+ [cytosol] | several | - | HKDC1 | -
HMR_4394No2: (No2) | pmet_HMR_4394 [cytosol] + 4.4587e-06 prot_P19367 [extracellular] => ADP [cytosol] + glucose-6-phosphate [cytosol] + H+ [cytosol] | several | - | HK1 | -
HMR_4394No3: (No3) | pmet_HMR_4394 [cytosol] + 2.3946e-06 prot_Q9BRR6 [extracellular] => ADP [cytosol] + glucose-6-phosphate [cytosol] + H+ [cytosol] | several | - | ADPGK | -
HMR_4394No4: (No4) | pmet_HMR_4394 [cytosol] + 4.4587e-06 prot_P52789 [extracellular] => ADP [cytosol] + glucose-6-phosphate [cytosol] + H+ [cytosol] | several | - | HK2 | -
HMR_7745No1: (No1) | beta-D-glucose [cytosol] + 2.3148e-08 prot_Q96C23 [extracellular] => glucose [cytosol] | several | - | GALM | -
HMR_7745_REVNo1: (reversible) (No1) | glucose [cytosol] + 2.3148e-08 prot_Q96C23 [extracellular] => beta-D-glucose [cytosol] | several | - | GALM | -
arm_HMR_7746: (arm) | ATP + beta-D-glucose => pmet_HMR_7746 | cytosol | - | HKDC1 or HK1 or HK2 | -
HMR_7746No1: (No1) | 4.4587e-06 prot_Q2TB90 [extracellular] + pmet_HMR_7746 [cytosol] => ADP [cytosol] + beta-D-glucose-6-phosphate [cytosol] + H+ [cytosol] | several | - | HKDC1 | -
HMR_7746No2: (No2) | 4.4587e-06 prot_P19367 [extracellular] + pmet_HMR_7746 [cytosol] => ADP [cytosol] + beta-D-glucose-6-phosphate [cytosol] + H+ [cytosol] | several | - | HK1 | -
HMR_7746No3: (No3) | 4.4587e-06 prot_P52789 [extracellular] + pmet_HMR_7746 [cytosol] => ADP [cytosol] + beta-D-glucose-6-phosphate [cytosol] + H+ [cytosol] | several | - | HK2 | -
HMR_7747No1: (No1) | ADP [cytosol] + beta-D-glucose [cytosol] + 2.3946e-06 prot_Q9BRR6 [extracellular] => AMP [cytosol] + beta-D-glucose-6-phosphate [cytosol] + H+ [cytosol] | several | - | ADPGK | -

Genes: ADHFE1, ADH6, PTGR3, ADH5, AKR1A1, ACSS2, LDHB, LDHA, UEVLD, ALDH3B1, ALDH1A3, ALDH3A2, ALDH2, ALDH1B1, ALDH9A1, ALDH7A1, PFKP, PFKL, PFKM, CFAP410, ALDOC, ALDOA, LOC112694756, PKM, TMEM54, HCN3, ENO1, ENO3, ENO2, PGAM1, BPGM, PGK1, MIA3, ACYP1, ACYP2, GAPDH, GPI, TPI1, HKDC1, HK1, ADPGK, HK2, PGM1, PGM2, G6PC3, PDHA1, PDHB, DLD, DLAT, GALM, CAT, GPD2